AGORA2 Parabacteroides merdae ATCC 43184: genome-scale metabolic model of Parabacteroides merdae ATCC 43184 (version 2.01)
AGORA2 reconstructs the metabolism of human-associated microbes: drafts from KBase/ModelSEED refined with the DEMETER pipeline (Heinken et al. 2023, PMID 36658342).

The model has 2495 reactions, 2170 metabolites and 753 genes. Metabolites by compartment: cytoplasm 1304, extracellular 433, periplasm 433.
Reactions are grouped by the subsystem they have in other AGORA2 strains.

Subsystems (reactions, genes):
- Transport, periplasmatic: 855, 0
- Exchange/demand reaction: 449, 106
- Glycerophospholipid metabolism: 210, 21
- Drug metabolism: 177, 5
- Fatty acid synthesis: 115, 14
- Nucleotide interconversion: 47, 28
- Folate metabolism: 30, 25
- Lipopolysaccharide biosynthesis: 30, 11
- Cell wall biosynthesis: 29, 17
- Vitamin B12 metabolism: 26, 19
- Valine, leucine, and isoleucine metabolism: 24, 15
- Arginine and proline metabolism: 24, 20
- Glycolysis/gluconeogenesis: 24, 31
- Glycine, serine, alanine, and threonine metabolism: 22, 24
- Peptide metabolism: 18, 5
- Pentose phosphate pathway: 18, 20
- Biotin metabolism: 17, 9
- Citric acid cycle: 17, 20
- NAD metabolism: 15, 11
- Vitamin B6 metabolism: 14, 12
- Aminosugar metabolism: 14, 31
- Methionine and cysteine metabolism: 14, 20
- Starch and sucrose metabolism: 14, 11
- Histidine metabolism: 14, 13
- Pentose and glucuronate interconversions: 13, 18
- Vitamin B2 metabolism: 13, 10
- Fructose and mannose metabolism: 13, 14
- Pyruvate metabolism: 12, 15
- Purine synthesis: 12, 13
- Transport: 12, 0
- CoA synthesis: 11, 12
- Alanine and aspartate metabolism: 11, 19
- Ubiquinone and other terpenoid-quinone biosynthesis: 11, 10
- Pyrimidine synthesis: 11, 16
- Phenylalanine metabolism: 11, 17
- Glutamate metabolism: 11, 14
- Terpenoid backbone biosynthesis: 10, 7
- Lysine metabolism: 9, 10
- Purine catabolism: 9, 6
- Thiamine metabolism: 9, 8
- Tryptophan metabolism: 9, 14
- Plant polysaccharide degradation: 9, 2
- Inositol phosphate metabolism: 6, 5
- Urea cycle: 6, 6
- Pyrimidine catabolism: 6, 6
- Glyoxylate and dicarboxylate metabolism: 6, 6
- Galactose metabolism: 5, 19
- Propanoate metabolism: 5, 7
- Sulfur metabolism: 4, 3
- Respiration: 4, 0
- Tyrosine metabolism: 4, 9
- Unassigned: 4, 5
- Reactions with no subsystem: 4, 1
- Fatty acid oxidation: 3, 6
- Nucleotide salvage pathway: 3, 2
- Cholesterol metabolism: 2, 2
- Nucleotide sugar metabolism: 2, 2
- Others: 2, 2
- ROS detoxification: 2, 5
- Aminobenzoate degradation: 1, 3
- Butanoate metabolism: 1, 3
- Phosphonate and phosphinate metabolism: 1, 1
- Glutathione metabolism: 1, 5
- Beta-alanine metabolism: 1, 1
- Benzoate degradation: 1, 3
- Heparan sulfate degradation: 1, 5
- tRNA Charging: 1, 1
- Tetrahydrobiopterin metabolism: 1, 1
- Miscellaneous: 1, 1
- Squalene and cholesterol synthesis: 1, 1
- Aminophosphonate metabolism: 1, 1
- Heme synthesis: 1, 1
- Lipoate metabolism: 1, 1

Biomass reaction biomass536: 0.0078094 acyl carrier protein + 0.029088 Peptidoglycan polymer (n subunits) + 0.50006 L-alanine + 0.0078094 S-Adenosyl-L-methionine + 0.28827 L-arginine + 0.23468 L-asparagine + 0.23468 L-aspartate + 40.1701 ATP + 0.0078094 calcium(2+) + 0.0078094 Chloride + 0.0078094 Coenzyme A + 0.0078094 Co2+ + 0.029088 core oligosaccharide lipid A + 0.12988 CTP + 0.0078094 Cu2+ + 0.08898 L-cysteine + 0.011747 dATP + 0.011747 dCTP + 0.011747 dGTP + DNA replication + 0.02504 dTDP-L-rhamnose + 0.011747 dTTP + 0.0078094 Flavin adenine dinucleotide oxidized + 0.0078094 Fe2+ + 0.0078094 Fe3+ + 0.25601 L-glutamine + 0.25601 L-glutamate + 0.5958 Glycine + 0.2091 GTP + 34.7965 Water + 0.092623 L-histidine + 0.28255 L-isoleucine + 0.0078094 potassium + 0.02504 KDO(2)-lipid IV(A) with laurate + 0.43866 L-leucine + 0.33355 L-lysine + 0.14934 L-methionine + 0.0078094 magnesium + 0.0078094 Mn2+ + 0.0078094 Nicotinamide adenine dinucleotide + 0.0078094 Nicotinamide adenine dinucleotide phosphate + 0.18056 L-phenylalanine + 0.21543 L-proline + Protein biosynthesis + 0.0078094 Pyridoxal 5-phosphate + 0.0078094 Riboflavin + RNA transcription + 0.2097 L-serine + 0.0078094 sulfate + 0.24665 L-threonine + 0.055157 L-tryptophan + 0.13425 L-tyrosine + 0.029088 Undecaprenyl diphosphate + 0.14027 UTP + 0.4116 L-valine + 0.0078094 Zinc => 0.029088 Peptidoglycan polymer (n-1 subunits) + 40 ADP + 0.0078094 apoprotein + Produced biomass + 40 proton + 39.9922 hydrogenphosphate + 0.6024 Diphosphate